One subsystem of iCHOv1 (SBRG/bigg_models_data), a genome-scale metabolic model of an organism or community that the file does not name: 88 reactions and 26 genes.

reaction | equation | compartment | EC | gene rule | PMID
4-aminobutyrate reversible transport in via proton symport (lysosome) | proton [lysosome] + 4-Aminobutanoate, GABA [lysosome] ⇌ proton [cytosol] + 4-Aminobutanoate, GABA [cytosol] | several | - | (100765800) or (100766093) | -
adenine facilated transport from lysosome | adenine [lysosome] ⇌ adenine [cytosol] | several | - | 100767453 | -
adenosine facilated transport from lysosome | adenosine [lysosome] ⇌ adenosine [cytosol] | several | - | 100767453 | -
L-alanine reversible transport via proton symport (lysosome) | proton [lysosome] + L-alanine [lysosome] ⇌ proton [cytosol] + L-alanine [cytosol] | several | - | (100765800) or (100766093) | -
V-type ATPase, H+ transporting, lysosomal | 3 proton [cytosol] + H2O [cytosol] + ATP(4-) [cytosol] → ADP(3-) [cytosol] + hydrogenphosphate [cytosol] + 4 proton [lysosome] | several | 3.6.3.14 | (100769769 and 100754687 and 100772184 and 100769759 and 100758035 or 100769769 and 100754687 and 100772184 and 100769759 and 100762360 or 100754687 and 100772184 and 100769759 and 100756648 and 100758035 or 100754687 and 100772184 and 100769759 and 100756648 and 100762360 or 100754687 and 100772184 and 100769759 and 100769769 and 100758035 or 100754687 and 100772184 and 100769759 and 100755303 and 100762360 or 100754687 and 100772184 and 100769759 and 100758035 and 100769769 or 100754687 and 100772184 and 100769759 and 100762360 and 100766909 or 100754687 and 100772184 and 100769759 and 100755303 and 100758035 or 100754687 and 100772184 and 100769759 and 100769769 and 100762360 or 100754687 and 100772184 and 100769759 and 100758035 and 100766909 or 100754687 and 100772184 and 100769759 and 100762360 and 100769769 or 100754687 and 100772184 and 100769759 and 100755303 and 100758035 or 100754687 and 100772184 and 100769759 and 100755303 and 100762360) and (100762500 and 100752884 and 100755187 and 100763093 and 100768315 and 100754134 and 100774299 and 100774665 or 100762500 and 100752884 and 100763970 and 100763093 and 100756094 and 100765179 and 100754134 and 100768315 or 100762500 and 100754134 and 100752884 and 100765359 and 100765179 and 100768315 and 100774665 and 100773930 or 100762500 and 100752884 and 100763093 and 100765359 and 100768315 and 100765179 and 100754134 and 100774665 or 100762500 and 100752884 and 100765359 and 100754134 and 100755187 and 100773930 and 100768315 and 100774665 or 100762500 and 100754134 and 100752884 and 100765359 and 100755187 and 100768315 and 100773930 and 100774665 or 100762500 and 100754134 and 100752884 and 100763970 and 100755187 and 100756094 and 100768315 and 100773930 or 100762500 and 100752884 and 100763093 and 100765179 and 100763970 and 100754134 and 100768315 and 100774665 or 100762500 and 100752884 and 100763970 and 100755187 and 100756094 and 100768315 and 100754134 and 100773930 or 100762500 and 100752884 and 100754134 and 100755187 and 100763093 and 100765359 and 100756094 and 100768315 or 100762500 and 100752884 and 100765359 and 100773930 and 100768315 and 100765179 and 100754134 and 100774665 or 100762500 and 100754134 and 100752884 and 100768315 and 100765179 and 100774299 and 100773930 and 100774665 or 100762500 and 100754134 and 100752884 and 100765359 and 100763093 and 100756094 and 100765179 and 100768315 or 100762500 and 100752884 and 100765359 and 100756094 and 100755187 and 100773930 and 100768315 and 100754134 or 100762500 and 100752884 and 100765179 and 100763970 and 100754134 and 100768315 and 100774665 and 100773930 or 100762500 and 100754134 and 100752884 and 100765359 and 100765179 and 100773930 and 100768315 and 100774665 or 100762500 and 100752884 and 100754134 and 100755187 and 100756094 and 100768315 and 100763970 and 100773930 or 100762500 and 100754134 and 100752884 and 100765359 and 100755187 and 100773930 and 100756094 and 100768315 or 100762500 and 100752884 and 100755187 and 100768315 and 100754134 and 100763970 and 100773930 and 100774665 or 100762500 and 100754134 and 100752884 and 100765359 and 100756094 and 100765179 and 100773930 and 100768315 or 100762500 and 100752884 and 100765359 and 100765179 and 100754134 and 100768315 and 100774665 and 100773930 or 100762500 and 100754134 and 100752884 and 100756094 and 100768315 and 100765179 and 100774299 and 100773930 or 100762500 and 100754134 and 100752884 and 100765359 and 100756094 and 100765179 and 100773930 and 100768315 or 100762500 and 100752884 and 100763970 and 100763093 and 100756094 and 100768315 and 100765179 and 100754134 or 100762500 and 100752884 and 100763093 and 100756094 and 100765179 and 100763970 and 100754134 and 100768315 or 100762500 and 100752884 and 100765359 and 100756094 and 100754134 and 100755187 and 100768315 and 100773930 or 100762500 and 100754134 and 100752884 and 100763970 and 100755187 and 100773930 and 100768315 and 100774665 or 100762500 and 100754134 and 100752884 and 100763970 and 100765179 and 100768315 and 100774665 and 100773930 or 100762500 and 100752884 and 100763970 and 100755187 and 100768315 and 100754134 and 100773930 and 100774665 or 100762500 and 100754134 and 100752884 and 100756094 and 100765179 and 100763970 and 100773930 and 100768315 or 100762500 and 100752884 and 100765179 and 100763970 and 100754134 and 100773930 and 100768315 and 100774665 or 100762500 and 100752884 and 100763093 and 100765359 and 100756094 and 100765179 and 100754134 and 100768315 or 100762500 and 100754134 and 100752884 and 100763970 and 100755187 and 100763093 and 100768315 and 100774665 or 100762500 and 100754134 and 100752884 and 100763093 and 100768315 and 100765179 and 100774299 and 100774665 or 100762500 and 100752884 and 100773930 and 100765359 and 100768315 and 100765179 and 100754134 and 100774665 or 100762500 and 100752884 and 100763970 and 100756094 and 100765179 and 100754134 and 100773930 and 100768315 or 100762500 and 100754134 and 100752884 and 100755187 and 100765359 and 100756094 and 100768315 and 100773930 or 100762500 and 100752884 and 100754134 and 100763970 and 100755187 and 100763093 and 100768315 and 100774665 or 100762500 and 100754134 and 100752884 and 100755187 and 100773930 and 100768315 and 100763970 and 100774665 or 100762500 and 100754134 and 100752884 and 100765359 and 100765179 and 100773930 and 100768315 and 100774665 or 100762500 and 100752884 and 100765359 and 100754134 and 100755187 and 100768315 and 100774665 and 100773930 or 100762500 and 100752884 and 100765359 and 100755187 and 100773930 and 100768315 and 100754134 and 100774665 or 100762500 and 100752884 and 100765359 and 100765179 and 100754134 and 100768315 and 100774665 and 100773930 or 100762500 and 100752884 and 100763970 and 100755187 and 100773930 and 100768315 and 100754134 and 100774665 or 100762500 and 100752884 and 100763970 and 100765179 and 100754134 and 100773930 and 100768315 and 100774665 or 100762500 and 100752884 and 100755187 and 100773930 and 100768315 and 100754134 and 100774299 and 100774665 or 100762500 and 100752884 and 100765359 and 100756094 and 100754134 and 100755187 and 100773930 and 100768315 or 100762500 and 100752884 and 100755187 and 100763093 and 100768315 and 100754134 and 100763970 and 100774665 or 100762500 and 100754134 and 100752884 and 100755187 and 100763093 and 100768315 and 100774299 and 100774665 or 100762500 and 100752884 and 100763970 and 100756094 and 100765179 and 100754134 and 100768315 and 100773930 or 100762500 and 100752884 and 100754134 and 100763970 and 100755187 and 100756094 and 100768315 and 100773930 or 100762500 and 100752884 and 100754134 and 100755187 and 100768315 and 100763970 and 100773930 and 100774665 or 100762500 and 100752884 and 100768315 and 100765179 and 100754134 and 100774299 and 100773930 and 100774665 or 100762500 and 100752884 and 100765359 and 100756094 and 100765179 and 100754134 and 100773930 and 100768315 or 100762500 and 100752884 and 100754134 and 100763970 and 100755187 and 100773930 and 100756094 and 100768315 or 100762500 and 100754134 and 100752884 and 100755187 and 100763093 and 100765359 and 100768315 and 100774665 or 100762500 and 100752884 and 100765359 and 100756094 and 100754134 and 100755187 and 100768315 and 100773930 or 100762500 and 100752884 and 100763093 and 100768315 and 100765179 and 100754134 and 100774299 and 100774665 or 100762500 and 100754134 and 100752884 and 100755187 and 100773930 and 100768315 and 100774299 and 100774665 or 100762500 and 100754134 and 100752884 and 100756094 and 100763970 and 100755187 and 100773930 and 100768315 or 100762500 and 100754134 and 100752884 and 100773930 and 100756094 and 100768315 and 100765179 and 100774299 or 100762500 and 100752884 and 100755187 and 100763093 and 100756094 and 100768315 and 100754134 and 100763970 or 100762500 and 100754134 and 100752884 and 100765359 and 100756094 and 100765179 and 100768315 and 100773930 or 100762500 and 100754134 and 100752884 and 100763093 and 100756094 and 100768315 and 100765179 and 100774299 or 100762500 and 100752884 and 100754134 and 100755187 and 100763093 and 100768315 and 100763970 and 100774665 or 100762500 and 100752884 and 100763093 and 100768315 and 100765179 and 100754134 and 100763970 and 100774665 or 100762500 and 100752884 and 100765359 and 100754134 and 100755187 and 100768315 and 100774665 and 100773930 or 100762500 and 100752884 and 100765359 and 100754134 and 100755187 and 100763093 and 100768315 and 100774665 or 100762500 and 100752884 and 100763970 and 100763093 and 100768315 and 100765179 and 100754134 and 100774665 or 100762500 and 100752884 and 100755187 and 100773930 and 100768315 and 100754134 and 100763970 and 100774665 or 100762500 and 100754134 and 100752884 and 100763970 and 100756094 and 100765179 and 100773930 and 100768315 or 100762500 and 100752884 and 100754134 and 100763093 and 100756094 and 100768315 and 100765179 and 100774299 or 100762500 and 100754134 and 100752884 and 100765179 and 100763970 and 100768315 and 100774665 and 100773930 or 100762500 and 100754134 and 100752884 and 100763093 and 100765179 and 100763970 and 100768315 and 100774665 or 100762500 and 100752884 and 100756094 and 100774299 and 100754134 and 100755187 and 100773930 and 100768315 or 100762500 and 100754134 and 100752884 and 100755187 and 100773930 and 100756094 and 100768315 and 100774299 or 100762500 and 100752884 and 100765359 and 100756094 and 100768315 and 100765179 and 100754134 and 100773930 or 100762500 and 100752884 and 100754134 and 100763970 and 100755187 and 100763093 and 100756094 and 100768315 or 100762500 and 100752884 and 100756094 and 100774299 and 100754134 and 100755187 and 100768315 and 100773930 or 100762500 and 100752884 and 100774299 and 100754134 and 100755187 and 100768315 and 100774665 and 100773930 or 100762500 and 100752884 and 100755187 and 100763093 and 100756094 and 100768315 and 100754134 and 100774299 or 100762500 and 100754134 and 100752884 and 100765359 and 100763093 and 100765179 and 100768315 and 100774665 or 100762500 and 100752884 and 100755187 and 100763093 and 100765359 and 100756094 and 100768315 and 100754134 or 100762500 and 100752884 and 100756094 and 100765179 and 100763970 and 100754134 and 100768315 and 100773930 or 100762500 and 100752884 and 100756094 and 100763970 and 100755187 and 100773930 and 100768315 and 100754134 or 100762500 and 100754134 and 100752884 and 100763970 and 100763093 and 100756094 and 100765179 and 100768315 or 100762500 and 100754134 and 100752884 and 100755187 and 100756094 and 100768315 and 100763970 and 100773930 or 100762500 and 100754134 and 100752884 and 100763970 and 100765179 and 100773930 and 100768315 and 100774665 or 100762500 and 100752884 and 100755187 and 100756094 and 100768315 and 100754134 and 100774299 and 100773930 or 100762500 and 100752884 and 100765359 and 100763093 and 100756094 and 100765179 and 100754134 and 100768315 or 100762500 and 100752884 and 100754134 and 100755187 and 100773930 and 100768315 and 100763970 and 100774665 or 100762500 and 100752884 and 100763093 and 100765359 and 100765179 and 100754134 and 100768315 and 100774665 or 100762500 and 100752884 and 100765359 and 100756094 and 100765179 and 100754134 and 100768315 and 100773930 or 100762500 and 100754134 and 100752884 and 100755187 and 100768315 and 100774299 and 100773930 and 100774665 or 100762500 and 100752884 and 100765359 and 100756094 and 100768315 and 100765179 and 100754134 and 100773930 or 100762500 and 100752884 and 100765359 and 100756094 and 100754134 and 100755187 and 100773930 and 100768315 or 100762500 and 100754134 and 100752884 and 100765359 and 100755187 and 100773930 and 100768315 and 100774665 or 100762500 and 100752884 and 100765359 and 100754134 and 100755187 and 100773930 and 100768315 and 100774665 or 100762500 and 100752884 and 100763970 and 100773930 and 100768315 and 100765179 and 100754134 and 100774665 or 100762500 and 100754134 and 100752884 and 100763970 and 100755187 and 100768315 and 100773930 and 100774665 or 100762500 and 100752884 and 100765359 and 100763093 and 100768315 and 100765179 and 100754134 and 100774665 or 100762500 and 100752884 and 100763970 and 100765179 and 100754134 and 100768315 and 100774665 and 100773930 or 100762500 and 100752884 and 100765359 and 100755187 and 100768315 and 100754134 and 100774665 and 100773930 or 100762500 and 100752884 and 100765359 and 100756094 and 100755187 and 100768315 and 100754134 and 100773930 or 100762500 and 100752884 and 100754134 and 100763093 and 100768315 and 100765179 and 100774299 and 100774665 or 100762500 and 100752884 and 100763970 and 100773930 and 100756094 and 100768315 and 100765179 and 100754134 or 100762500 and 100754134 and 100752884 and 100765359 and 100756094 and 100765179 and 100768315 and 100773930 or 100762500 and 100752884 and 100763970 and 100768315 and 100765179 and 100754134 and 100773930 and 100774665 or 100762500 and 100752884 and 100763970 and 100755187 and 100773930 and 100756094 and 100768315 and 100754134 or 100762500 and 100754134 and 100752884 and 100763970 and 100755187 and 100763093 and 100756094 and 100768315 or 100762500 and 100752884 and 100754134 and 100763970 and 100755187 and 100768315 and 100773930 and 100774665 or 100762500 and 100754134 and 100752884 and 100765359 and 100765179 and 100768315 and 100774665 and 100773930 or 100762500 and 100752884 and 100754134 and 100756094 and 100768315 and 100765179 and 100774299 and 100773930 or 100762500 and 100752884 and 100754134 and 100763970 and 100755187 and 100773930 and 100768315 and 100774665 or 100762500 and 100752884 and 100755187 and 100763093 and 100765359 and 100768315 and 100754134 and 100774665 or 100762500 and 100752884 and 100773930 and 100765359 and 100756094 and 100768315 and 100765179 and 100754134 or 100762500 and 100754134 and 100752884 and 100763970 and 100763093 and 100765179 and 100768315 and 100774665 or 100762500 and 100752884 and 100754134 and 100755187 and 100763093 and 100756094 and 100768315 and 100763970 or 100762500 and 100754134 and 100752884 and 100755187 and 100763093 and 100756094 and 100768315 and 100774299 or 100762500 and 100752884 and 100773930 and 100768315 and 100765179 and 100754134 and 100763970 and 100774665 or 100762500 and 100752884 and 100755187 and 100768315 and 100754134 and 100774299 and 100773930 and 100774665 or 100762500 and 100754134 and 100752884 and 100765359 and 100755187 and 100756094 and 100768315 and 100773930 or 100762500 and 100752884 and 100765359 and 100754134 and 100755187 and 100763093 and 100756094 and 100768315 or 100762500 and 100752884 and 100773930 and 100768315 and 100765179 and 100754134 and 100774299 and 100774665 or 100762500 and 100752884 and 100756094 and 100768315 and 100765179 and 100754134 and 100774299 and 100773930 or 100762500 and 100752884 and 100765359 and 100765179 and 100754134 and 100773930 and 100768315 and 100774665 or 100762500 and 100754134 and 100752884 and 100755187 and 100763093 and 100765359 and 100756094 and 100768315 or 100762500 and 100754134 and 100752884 and 100765179 and 100763970 and 100773930 and 100768315 and 100774665 or 100762500 and 100752884 and 100755187 and 100756094 and 100768315 and 100754134 and 100763970 and 100773930 or 100762500 and 100754134 and 100752884 and 100773930 and 100768315 and 100765179 and 100774299 and 100774665 or 100762500 and 100752884 and 100765359 and 100755187 and 100773930 and 100768315 and 100754134 and 100774665 or 100762500 and 100752884 and 100774299 and 100754134 and 100755187 and 100773930 and 100768315 and 100774665 or 100762500 and 100754134 and 100752884 and 100755187 and 100773930 and 100765359 and 100756094 and 100768315 or 100762500 and 100752884 and 100763970 and 100756094 and 100768315 and 100765179 and 100754134 and 100773930 or 100762500 and 100752884 and 100763970 and 100755187 and 100763093 and 100768315 and 100754134 and 100774665 or 100762500 and 100752884 and 100765359 and 100768315 and 100765179 and 100754134 and 100773930 and 100774665 or 100762500 and 100752884 and 100765359 and 100763093 and 100765179 and 100754134 and 100768315 and 100774665 or 100762500 and 100752884 and 100754134 and 100773930 and 100756094 and 100768315 and 100765179 and 100774299 or 100762500 and 100754134 and 100752884 and 100755187 and 100763093 and 100768315 and 100763970 and 100774665 or 100762500 and 100754134 and 100752884 and 100763093 and 100765359 and 100756094 and 100765179 and 100768315 or 100762500 and 100752884 and 100765359 and 100755187 and 100768315 and 100754134 and 100774665 and 100773930 or 100762500 and 100752884 and 100765359 and 100763093 and 100756094 and 100768315 and 100765179 and 100754134 or 100762500 and 100752884 and 100754134 and 100755187 and 100763093 and 100768315 and 100774299 and 100774665 or 100762500 and 100752884 and 100763093 and 100765359 and 100756094 and 100768315 and 100765179 and 100754134 or 100762500 and 100754134 and 100752884 and 100763093 and 100765359 and 100765179 and 100768315 and 100774665 or 100762500 and 100752884 and 100756094 and 100765179 and 100763970 and 100754134 and 100773930 and 100768315 or 100762500 and 100752884 and 100754134 and 100755187 and 100763093 and 100765359 and 100768315 and 100774665 or 100762500 and 100752884 and 100765359 and 100755187 and 100763093 and 100756094 and 100768315 and 100754134 or 100762500 and 100754134 and 100752884 and 100755187 and 100773930 and 100765359 and 100768315 and 100774665 or 100762500 and 100752884 and 100754134 and 100768315 and 100765179 and 100774299 and 100773930 and 100774665 or 100762500 and 100752884 and 100765359 and 100765179 and 100754134 and 100773930 and 100768315 and 100774665 or 100762500 and 100752884 and 100765359 and 100756094 and 100765179 and 100754134 and 100768315 and 100773930 or 100762500 and 100752884 and 100765359 and 100756094 and 100765179 and 100754134 and 100773930 and 100768315 or 100762500 and 100752884 and 100773930 and 100756094 and 100768315 and 100765179 and 100754134 and 100763970 or 100762500 and 100752884 and 100765359 and 100755187 and 100763093 and 100768315 and 100754134 and 100774665 or 100762500 and 100752884 and 100754134 and 100773930 and 100768315 and 100765179 and 100774299 and 100774665 or 100762500 and 100752884 and 100763970 and 100763093 and 100765179 and 100754134 and 100768315 and 100774665 or 100762500 and 100752884 and 100773930 and 100756094 and 100768315 and 100765179 and 100754134 and 100774299 or 100762500 and 100752884 and 100755187 and 100773930 and 100756094 and 100768315 and 100754134 and 100774299 or 100762500 and 100754134 and 100752884 and 100765359 and 100755187 and 100763093 and 100756094 and 100768315 or 100762500 and 100752884 and 100763093 and 100756094 and 100768315 and 100765179 and 100754134 and 100774299 or 100762500 and 100752884 and 100763970 and 100755187 and 100763093 and 100756094 and 100768315 and 100754134 or 100762500 and 100752884 and 100765359 and 100756094 and 100755187 and 100768315 and 100754134 and 100773930 or 100762500 and 100754134 and 100752884 and 100755187 and 100765359 and 100768315 and 100773930 and 100774665 or 100762500 and 100754134 and 100752884 and 100756094 and 100765179 and 100763970 and 100768315 and 100773930 or 100762500 and 100752884 and 100765359 and 100768315 and 100765179 and 100754134 and 100773930 and 100774665 or 100762500 and 100754134 and 100752884 and 100763093 and 100756094 and 100765179 and 100763970 and 100768315 or 100762500 and 100754134 and 100752884 and 100763970 and 100756094 and 100765179 and 100768315 and 100773930 or 100762500 and 100752884 and 100768315 and 100765179 and 100754134 and 100763970 and 100773930 and 100774665 or 100762500 and 100752884 and 100765359 and 100773930 and 100756094 and 100768315 and 100765179 and 100754134 or 100762500 and 100754134 and 100752884 and 100755187 and 100763093 and 100756094 and 100768315 and 100763970 or 100762500 and 100754134 and 100752884 and 100755187 and 100756094 and 100768315 and 100774299 and 100773930 or 100762500 and 100754134 and 100752884 and 100755187 and 100768315 and 100763970 and 100773930 and 100774665 or 100762500 and 100752884 and 100754134 and 100755187 and 100763093 and 100756094 and 100768315 and 100774299 or 100762500 and 100752884 and 100756094 and 100768315 and 100765179 and 100754134 and 100763970 and 100773930 or 100762500 and 100752884 and 100763093 and 100756094 and 100768315 and 100765179 and 100754134 and 100763970 or 100762500 and 100754134 and 100752884 and 100763970 and 100755187 and 100773930 and 100756094 and 100768315 or 100762500 and 100752884 and 100765359 and 100756094 and 100755187 and 100773930 and 100768315 and 100754134 or 100762500 and 100754134 and 100752884 and 100765359 and 100755187 and 100763093 and 100768315 and 100774665 or 100762500 and 100752884 and 100756094 and 100763970 and 100754134 and 100755187 and 100773930 and 100768315) | -
Cytidine facilated transport from lysosome | Cytidine [lysosome] ⇌ Cytidine [cytosol] | several | - | 100767453 | -
D-alanine transport via proton symport (lysosome) | proton [lysosome] + D-alanine [lysosome] ⇌ proton [cytosol] + D-alanine [cytosol] | several | - | (100765800) or (100766093) | -
glycine reversible transport via proton symport (lysosome) | proton [lysosome] + Glycine [lysosome] ⇌ proton [cytosol] + Glycine [cytosol] | several | - | (100765800) or (100766093) | -
guanosine facilated transport from lysosome | Guanosine [lysosome] ⇌ Guanosine [cytosol] | several | - | 100767453 | -
hypoxanthine facilated transport from lysosome | hypoxanthine [lysosome] ⇌ hypoxanthine [cytosol] | several | - | 100767453 | -
iduronate transport into lysososme | proton [cytosol] + L-iduronate [cytosol] ⇌ proton [lysosome] + L-iduronate [lysosome] | several | - | 100757887 | -
inosine facilated transport from lysosome | Inosine [lysosome] ⇌ Inosine [cytosol] | several | - | 100767453 | -
D-proline reversible transport via proton symport (lysosome) | proton [lysosome] + D-proline [lysosome] ⇌ proton [cytosol] + D-proline [cytosol] | several | - | (100765800) or (100766093) | -
L-proline reversible transport via proton symport (lysosome) | proton [lysosome] + L-proline [lysosome] ⇌ L-proline [cytosol] + proton [cytosol] | several | - | (100765800) or (100766093) | -
thymidine facilated transport from lysosome | Thymidine [lysosome] ⇌ Thymidine [cytosol] | several | - | 100767453 | -
uridine facilated transport from lysosome | Uridine [lysosome] ⇌ Uridine [cytosol] | several | - | 100767453 | -
N-acetylneuraminate transport into lysososme | proton [cytosol] + N-acetylneuraminate [cytosol] ⇌ proton [lysosome] + N-acetylneuraminate [lysosome] | several | - | 100757887 | -
glucuronate transport into lysososme | proton [cytosol] + D-glucuronate [cytosol] ⇌ proton [lysosome] + D-glucuronate [lysosome] | several | - | 100757887 | -
Vesicular transport | all-cis-icosa-8,11,14-trienoate [cytosol] → all-cis-icosa-8,11,14-trienoate [lysosome] | several | - | - | -
Vesicular transport | all-cis-icosa-8,11,14-trienoate [lysosome] → all-cis-icosa-8,11,14-trienoate [endoplasmic reticulum] | several | - | - | -
5-glutamyl-10FTHF transport, lysosomal | 10-formyltetrahydrofolate-[Glu](5) [cytosol] → 10-formyltetrahydrofolate-[Glu](5) [lysosome] | several | - | - | -
6-glutamyl-10FTHF transport, lysosomal | 10-formyltetrahydrofolate-[Glu](6) [cytosol] → 10-formyltetrahydrofolate-[Glu](6) [lysosome] | several | - | - | -
7-glutamyl-10FTHF transport, lysosomal | 10-formyltetrahydrofolate-[Glu](7) [cytosol] → 10-formyltetrahydrofolate-[Glu](7) [lysosome] | several | - | - | -
10-Formyltetrahydrofolate lysosomal transport via diffusion | 10-Formyltetrahydrofolate [cytosol] ⇌ 10-Formyltetrahydrofolate [lysosome] | several | - | - | -
5-glutamyl-DHF transport, lysosomal | pentaglutamyl folate (DHF) [cytosol] → pentaglutamyl folate (DHF) [lysosome] | several | - | - | -
5-glutamyl-THF transport, lysosomal | pentaglutamyl folate (THF) [cytosol] → pentaglutamyl folate (THF) [lysosome] | several | - | - | -
6-glutamyl-DHF transport, lysosomal | hexaglutamyl folate (DHF) [cytosol] → hexaglutamyl folate (DHF) [lysosome] | several | - | - | -
6-glutamyl-THF transport, lysosomal | hexaglutamyl folate (THF) [cytosol] → hexaglutamyl folate (THF) [lysosome] | several | - | - | -
7-glutamyl-DHF transport, lysosomal | heptaglutamyl folate (DHF) [cytosol] → heptaglutamyl folate (DHF) [lysosome] | several | - | - | -
7-glutamyl-THF transport, lysosomal | heptaglutamyl folate (THF) [cytosol] → heptaglutamyl folate (THF) [lysosome] | several | - | - | -
acgagbside hs intracellular transport | alpha GalNAc globoside [cytosol] ⇌ alpha GalNAc globoside [lysosome] | several | - | - | -
N-acetyl-galactosamine lysosomal efflux | N-acetyl-D-galactosamine [lysosome] → N-acetyl-D-galactosamine [cytosol] | several | - | - | -
N-acetyl-glucosamine lysosomal efflux | N-acetyl-D-glucosamine [lysosome] ⇌ N-acetyl-D-glucosamine [cytosol] | several | - | - | -
acgbgbside hs intracellular transport | beta GalNAc globoside [cytosol] ⇌ beta GalNAc globoside [lysosome] | several | - | - | -
choline phosphate intracellular transport | choline phosphate(1-) [cytosol] ⇌ choline phosphate(1-) [lysosome] | several | - | - | -
CoA transport in lysosome via diffusion | Coenzyme A [cytosol] ⇌ Coenzyme A [lysosome] | several | - | - | -
chondroitin sulfate A transport, extracellular to lysosome | chondroitin sulfate A (GalNAc4S-GlcA) proteoglycan [extracellular space] → chondroitin sulfate A (GalNAc4S-GlcA) proteoglycan [lysosome] | several | - | - | -
chondroitin sulfate B transport, extracellular to lysosome | chondroitin sulfate B / dermatan sulfate (IdoA2S-GalNAc4S) proteoglycan [extracellular space] → chondroitin sulfate B / dermatan sulfate (IdoA2S-GalNAc4S) proteoglycan [lysosome] | several | - | - | -
chondroitin sulfate C transport, extracellular to lysosome | chondroitin sulfate C (GalNAc6S-GlcA) proteoglycan [extracellular space] → chondroitin sulfate C (GalNAc6S-GlcA) proteoglycan [lysosome] | several | - | - | -
chondroitin sulfate D transport, extracellular to lysosome | chondroitin sulfate D (GlcNAc6S-GlcA2S) proteoglycan [extracellular space] → chondroitin sulfate D (GlcNAc6S-GlcA2S) proteoglycan [lysosome] | several | - | - | -
chondroitin sulfate E transport, extracellular to lysosome | chondroitin sulfate E (GalNAc4,6diS-GlcA) proteoglycan [extracellular space] → chondroitin sulfate E (GalNAc4,6diS-GlcA) proteoglycan [lysosome] | several | - | - | -
dihydrofolate reversible lysosomal transport | 7,8-Dihydrofolate [cytosol] ⇌ 7,8-Dihydrofolate [lysosome] | several | - | - | -
digalside hs intracellular transport | Digalactosylceramide [cytosol] ⇌ Digalactosylceramide [lysosome] | several | - | - | -
formaldehyde transport via diffusion (lysosomall) | formaldehyde [lysosome] ⇌ formaldehyde [cytosol] | several | - | - | -
L-fucose efflux from lysosome | L-fucose [lysosome] → L-fucose [cytosol] | several | - | - | -
galgluside hs intracellular transport | galactosyl glucosyl ceramide [cytosol] ⇌ galactosyl glucosyl ceramide [lysosome] | several | - | - | -
galactocerebroside intracellular transport | D-galactosyl-N-acylsphingosine [cytosol] ⇌ D-galactosyl-N-acylsphingosine [lysosome] | several | - | - | -
galactose efflux from lysosome | D-Galactose [lysosome] → D-Galactose [cytosol] | several | - | - | -
globoside intracellular transport | globoside [cytosol] ⇌ globoside [lysosome] | several | - | - | -
glucose efflux from lysosome | D-glucose [lysosome] → D-glucose [cytosol] | several | - | - | -
Glutamate transport, lysosomal | L-glutamate(1-) [lysosome] → L-glutamate(1-) [cytosol] | several | - | - | -
hydrogen peroxide lysosomal transport via diffusion | Hydrogen peroxide [cytosol] ⇌ Hydrogen peroxide [lysosome] | several | - | - | -
H2O transport, lysosomal | H2O [cytosol] ⇌ H2O [lysosome] | several | - | - | -
hyaluronan transport, extracellular to lysosome | hyaluronan [extracellular space] → hyaluronan [lysosome] | several | 3.2.1.35 | - | -
heparan sulfate transport, extracellular to lysosome | heparan sulfate proteoglycan [extracellular space] → heparan sulfate proteoglycan [lysosome] | several | - | - | -
keratan sulfate II (core 2) transport, extracellular to lysosome | keratan sulfate II (core 2-linked) [extracellular space] → keratan sulfate II (core 2-linked) [lysosome] | several | - | - | -
keratan sulfate II (core 4) transport, extracellular to lysosome | keratan sulfate II (core 4-linked) [extracellular space] → keratan sulfate II (core 4-linked) [lysosome] | several | - | - | -
keratan sulfate I transport, extracellular to lysosome | keratan sulfate I [extracellular space] → keratan sulfate I [lysosome] | several | - | - | -
lactose transport from cytosol to lysosome (via autophagocytosis) | Lactose [cytosol] → Lactose [lysosome] | several | - | - | -
mannose efflux from lysosome | D-Mannose [lysosome] → D-Mannose [cytosol] | several | - | - | -
Methanol transporter, lysosome | methanol [cytosol] ⇌ methanol [lysosome] | several | - | - | -
n2m2nmasn transport, extracellular to lysosome | N-Acetyl-beta-D-glucosaminyl-1,2-alpha-D-mannosyl-1,3-(N-acetyl-beta-D-glucosaminyl-1,2-alpha-D-mannosyl-1,6)-(N-acetyl-beta-D-glucosaminyl-1,4)-beta-D-mannosyl-1,4-N-acetyl-beta-D-glucosaminyl-R [extracellular space] → N-Acetyl-beta-D-glucosaminyl-1,2-alpha-D-mannosyl-1,3-(N-acetyl-beta-D-glucosaminyl-1,2-alpha-D-mannosyl-1,6)-(N-acetyl-beta-D-glucosaminyl-1,4)-beta-D-mannosyl-1,4-N-acetyl-beta-D-glucosaminyl-R [lysosome] | several | - | - | -
Transport reaction | arachidonate [lysosome] ⇌ arachidonate [cytosol] | several | - | - | -
Transport reaction | Hexadecanoate (n-C16:0) [lysosome] ⇌ Hexadecanoate (n-C16:0) [cytosol] | several | - | - | -
solute carrier family 27 (fatty acid transporter), member 5 TCDB:4.C.1.1.5 TCDB:4.C.1.1.8 | stearidonic acid C18:4, n-3 [lysosome] ⇌ stearidonic acid C18:4, n-3 [cytosol] | several | - | - | -
Vesicular transport | linoleate [lysosome] → linoleate [endoplasmic reticulum] | several | - | - | -
Vesicular transport | linoleate [lysosome] ⇌ linoleate [cytosol] | several | - | - | -
Vesicular transport | cholesterol [lysosome] ⇌ cholesterol [cytosol] | several | - | - | -
Vesicular transport | L-histidine [lysosome] → L-histidine [cytosol] | several | - | - | -
Facilitated diffusion | hydrogenphosphate [lysosome] → hydrogenphosphate [cytosol] | several | - | - | -
Vesicular transport | gamma-linolenate [cytosol] → gamma-linolenate [lysosome] | several | - | - | -
Vesicular transport | gamma-linolenate [lysosome] → gamma-linolenate [endoplasmic reticulum] | several | - | - | -
Vesicular transport | octadecenoate (n-C18:1); cis-9-Octadecenoate [lysosome] → octadecenoate (n-C18:1); cis-9-Octadecenoate [endoplasmic reticulum] | several | - | - | -
Vesicular transport | octadecenoate (n-C18:1); cis-9-Octadecenoate [lysosome] ⇌ octadecenoate (n-C18:1); cis-9-Octadecenoate [cytosol] | several | - | - | -
Vesicular transport | Hexadecenoate (n-C16:1) [cytosol] → Hexadecenoate (n-C16:1) [lysosome] | several | - | - | -
Vesicular transport | alpha-linolenate [cytosol] → alpha-linolenate [lysosome] | several | - | - | -
Vesicular transport | alpha-linolenate [lysosome] → alpha-linolenate [endoplasmic reticulum] | several | - | - | -
fatty acid intracellular transport | R total [cytosol] ⇌ R total [lysosome] | several | - | - | -
s2l2fn2m2masn transport, extracellular to lysosome | PA6 [extracellular space] → PA6 [lysosome] | several | - | - | -
s2l2n2m2masn transport, extracellular to lysosome | de-Fuc form of PA6 [extracellular space] → de-Fuc form of PA6 [lysosome] | several | - | - | -
sgalside hs intracellular transport | sulfatide galactocerebroside [cytosol] ⇌ sulfatide galactocerebroside [lysosome] | several | - | - | -
Sulfate transport (lysosome) | sulfate [lysosome] ⇌ sulfate [cytosol] | several | - | - | -
sphingosine intracellular transport | sphingosine(1+) [cytosol] ⇌ sphingosine(1+) [lysosome] | several | - | - | -
sphingomyelin intracellular transport | sphingomyelin betaine [cytosol] ⇌ sphingomyelin betaine [lysosome] | several | - | - | -
5,6,7,8-Tetrahydrofolate transport, diffusion, lysosomal | 5,6,7,8-Tetrahydrofolate [cytosol] ⇌ 5,6,7,8-Tetrahydrofolate [lysosome] | several | - | - | -
udpacgal intracellular transport | UDP-N-acetyl-D-galactosamine(2-) [cytosol] ⇌ UDP-N-acetyl-D-galactosamine(2-) [lysosome] | several | - | - | -
udp intracellular transport | UDP [cytosol] ⇌ UDP [lysosome] | several | - | - | -
Xylose efflux from lysosome | aldehydo-D-xylose [lysosome] → aldehydo-D-xylose [cytosol] | several | - | - | -

Subsystem: TRANSPORT, LYSOSOMAL